D-Glutamine and D-glutamate metabolism in Calothrix sp. PCC 6303
Subsystem of Path2Models BMID000000142425, a genome-scale metabolic model of Calothrix sp. PCC 6303. It holds 7 reactions and 7 genes.
The model assigns no subsystems; reactions are grouped by the KEGG pathway of their KEGG reaction, so a group may be only a fragment of its pathway. Arrows are two-way because the pipeline did not curate directions.

1. L-Glutamine amidohydrolase, EC 1.4.1.13, 1.4.7.1, 3.5.1.2, 3.5.1.38, 4.3.3.6, 6.3.5.4, 6.3.5.5
   H2O + L-glutamine zwitterion ⇌ NH4(+) + L-glutamate  (intracellular)
   Genes: Cal6303_1432 or Cal6303_5132

2. L-glutamate:NAD+ oxidoreductase (deaminating), EC 1.4.1.2, 1.4.1.3, 1.4.1.4
   H2O + NAD(+) + L-glutamate ⇌ H(+) + NADH(2-) + NH4(+) + 2-oxoglutarate  (intracellular)
   Genes: Cal6303_3170 or Cal6303_0072

3. L-Glutamate:NADP+ oxidoreductase (deaminating), EC 1.4.1.13, 1.4.1.2, 1.4.1.3, 1.4.1.4
   H2O + NADP(+) + L-glutamate ⇌ H(+) + NH4(+) + 2-oxoglutarate + NADPH  (intracellular)
   Genes: Cal6303_3170 or Cal6303_0072

4. D-Glutamine amidohydrolase, EC 3.5.1.2, 3.5.1.35, 3.5.1.38
   NH4(+) + D-glutamate ⇌ D-glutamine + H2O  (intracellular)
   Genes: Cal6303_1432

5. glutamate racemase, EC 5.1.1.3
   L-glutamate ⇌ D-glutamate  (intracellular)
   Genes: Cal6303_4788

6. UDP-N-acetylmuramoyl-L-alanine:D-glutamate ligase(ADP-forming), EC 6.3.2.9
   H(+) + ADP + phosphate + UDP-N-acetylmuramoyl-L-alanyl-D-glutamate(4-) ⇌ UDP-N-acetylmuramoyl-L-alaninate(3-) + ATP + D-glutamate  (intracellular)
   Genes: Cal6303_4749

7. UDP-N-acetylmuramate:L-alanine ligase (ADP-forming), EC 6.3.2.8
   H(+) + UDP-N-acetylmuramoyl-L-alaninate(3-) + ADP + phosphate ⇌ ATP + L-alanine zwitterion + UDP-N-acetyl-alpha-D-muramate  (intracellular)
   Genes: Cal6303_4014

Genes: Cal6303_3170, Cal6303_0072, Cal6303_1432, Cal6303_5132, Cal6303_4014, Cal6303_4749, Cal6303_4788